Amino Acid Metabolism in an organism or community that the file does not name
Subsystem of GCF_964246375.1 (pascalaldo/bigg_models_data), a genome-scale metabolic model of an organism or community that the file does not name. It holds 28 reactions and 6 genes.
The model file names no subsystems; reactions are grouped by the subsystem or pathway that their identifiers have in BiGG, VMH, KEGG or MetaCyc, so a group may be only a fragment of its pathway.

1. Aminopeptidase
   Gly asn L + H2O <-> L-Asparagine + Glycine  (cytosol)
   Genes: CLOINNGCF_964246375_19915

2. Aminopeptidase
   Gly asp L + H2O <-> L-Aspartate + Glycine  (cytosol)
   Genes: CLOINNGCF_964246375_19915

3. Aminopeptidase
   Ala L asp L + H2O <-> L-Alanine + L-Aspartate  (cytosol)
   Genes: CLOINNGCF_964246375_19915

4. L-alanine dehydrogenase, EC 1.4.1.1
   L-Alanine + H2O + NAD+ -> H+ + NADH + Ammonium + Pyruvate  (cytosol)
   Genes: CLOINNGCF_964246375_08295
   Rhea 18405, 18406; KEGG R00396; MetaNetX MNXR95687

5. Aminopeptidase
   Ala-Gln + H2O <-> L-Alanine + L-Glutamine  (cytosol)
   Genes: CLOINNGCF_964246375_19915

6. Aminopeptidase
   H2O + H+ + Met L ala L C8H16N2O3S <-> L-Alanine + L-Methionine  (cytosol)
   Genes: CLOINNGCF_964246375_19915

7. Aminopeptidase
   Ala-L-Thr-L + H2O <-> L-Alanine + L-Threonine  (cytosol)
   Genes: CLOINNGCF_964246375_19915

8. Aminopeptidase
   L-alanylglycine + H2O <-> L-Alanine + Glycine  (cytosol)
   Genes: CLOINNGCF_964246375_19915

9. Aminopeptidase
   Ala L glu L + H2O <-> L-Alanine + L-Glutamate  (cytosol)
   Genes: CLOINNGCF_964246375_19915

10. Aminopeptidase
   Ala-Leu + H2O <-> L-Alanine + L-Leucine  (cytosol)
   Genes: CLOINNGCF_964246375_19915

11. Aminopeptidase
   Ala-His + H2O <-> L-Alanine + L-Histidine  (cytosol)
   Genes: CLOINNGCF_964246375_19915

12. Gly-Leu aminopeptidase
   Gly-Leu + H2O <-> Glycine + L-Leucine + H+  (cytosol)
   Genes: CLOINNGCF_964246375_19915

13. Aminopeptidase
   Gly-Gln + H2O <-> L-Glutamine + Glycine  (cytosol)
   Genes: CLOINNGCF_964246375_19915

14. Carbamoyl-phosphate synthase (glutamine-hydrolysing)
   2 ATP + L-Glutamine + H2O + Bicarbonate -> 2 ADP + Carbamoyl phosphate + L-Glutamate + 2 H+ + Phosphate  (cytosol)
   Genes: CLOINNGCF_964246375_10005 and CLOINNGCF_964246375_10010

15. Aminopeptidase
   Gly glu L + H2O <-> L-Glutamate + Glycine  (cytosol)
   Genes: CLOINNGCF_964246375_19915

16. Ornithine transacetylase, EC 2.3.1.35
   N2-Acetyl-L-ornithine + L-Glutamate <-> N-Acetyl-L-glutamate + Ornithine  (cytosol)
   Genes: CLOINNGCF_964246375_21565
   Rhea 15349, 15350; KEGG R02282; MetaNetX MNXR102221

17. Aminopeptidase
   Gly-Met + H2O <-> Glycine + L-Methionine  (cytosol)
   Genes: CLOINNGCF_964246375_19915

18. Gly-Cys aminopeptidase
   Gly-Cys + H2O <-> L-Cysteine + Glycine + H+  (cytosol)
   Genes: CLOINNGCF_964246375_19915

19. Gly-Phe aminopeptidase
   Gly-Phe + H2O <-> Glycine + L-Phenylalanine + H+  (cytosol)
   Genes: CLOINNGCF_964246375_19915

20. Gly-Try aminopeptidase
   Gly-Tyr + H2O <-> Glycine + L-Tyrosine + H+  (cytosol)
   Genes: CLOINNGCF_964246375_19915

21. Pyridoxal-5-phosphate synthase
   Glyceraldehyde 3-phosphate + L-Glutamine + Alpha-D-Ribose 5-phosphate -> L-Glutamate + 3 H2O + H+ + Phosphate + Pyridoxal 5'-phosphate  (cytosol)
   MetaNetX MNXR103011

22. Phospho-threonine phosphatase
   H2O + L-Threonine O-3-phosphate <-> Phosphate + L-Threonine  (cytosol)
   Genes: CLOINNGCF_964246375_07875

23. Aminopeptidase
   Gly pro L C7H12N2O3 + H2O -> Glycine + H+ + L-Proline  (cytosol)
   Genes: CLOINNGCF_964246375_19915

24. Aminopeptidase
   H2O + Proline-histidine-glutamine tripeptide -> L-Glutamate + L-Histidine + L-Proline  (cytosol)
   Genes: CLOINNGCF_964246375_19915

25. Aminopeptidase
   H2O + Lysine-glutamine-glycine tripeptide -> L-Glutamate + Glycine + L-Lysine  (cytosol)
   Genes: CLOINNGCF_964246375_19915

26. Aminopeptidase
   Glycine-glycine-glutamine tripeptide + H2O -> L-Glutamine + 2 Glycine  (cytosol)
   Genes: CLOINNGCF_964246375_19915

27. Aminopeptidase
   H2O + Serine-glutamine-glycine tripeptide -> L-Glutamate + Glycine + L-Serine  (cytosol)
   Genes: CLOINNGCF_964246375_19915

28. Shikimate kinase
   ATP + Shikimate -> ADP + Shikimate 5-phosphate + H+  (cytosol)